Glycine and Serine Metabolism in Bacillus subtilis subsp. subtilis str. 168
Subsystem of xl1_transposed_filled_constrained (YahyaFarooqi/AntiGEM), a genome-scale metabolic model of Bacillus subtilis subsp. subtilis str. 168. It holds 4 reactions and 4 genes.
The model file names no subsystems; reactions are grouped by the subsystem or pathway that their identifiers have in BiGG, VMH, KEGG or MetaCyc, so a group may be only a fragment of its pathway.

reaction | equation | compartment | EC | gene rule | PMID
Phosphoglycerate dehydrogenase | 3-Phospho-D-glycerate + Nicotinamide adenine dinucleotide <-> 3-Phosphohydroxypyruvate + H+ + Nicotinamide adenine dinucleotide - reduced | cytosol | 1.1.1.95 | serA [BSU23070] | -
Phosphoserine transaminase | 3-Phosphohydroxypyruvate + L-Glutamate <-> 2-Oxoglutarate + O-Phospho-L-serine | cytosol | 2.6.1.52 | serC [BSU10020] | -
Phosphoserine phosphatase (L-serine) | H2O + O-Phospho-L-serine -> Phosphate + L-Serine | cytosol | 3.1.3.3 | rsbX [BSU04740] | -
Glycine hydroxymethyltransferase, reversible | L-Serine + 5,6,7,8-Tetrahydrofolate <-> Glycine + H2O + 5,10-Methylenetetrahydrofolate | cytosol | 2.1.2.1 | glyA [BSU36900] | -

Genes: glyA, serC, rsbX, serA